Folate biosynthesis in an organism or community that the file does not name
Subsystem of SRR9222296.asm1 (Gibbons-Lab/2021_microbiome_course_data), a genome-scale metabolic model of an organism or community that the file does not name. It holds 7 reactions and 5 genes.
The model file names no subsystems; reactions are grouped by the subsystem or pathway that their identifiers have in BiGG, VMH, KEGG or MetaCyc, so a group may be only a fragment of its pathway.

- 4-aminobenzoate-glutamate + H2O + H+ ⇌ 4-Aminobenzoate + D-Glutamate in the cytosol. DACL, no gene assigned.
- 2 Amino 4 hydroxy 6 hydroxymethyl 7 8 dihydropteridine + 4-Aminobenzoate → Dihydropteroate + H2O in the cytosol. Dihydropteroate synthase, encoded by k79_48_26. MetaNetX MNXR142732.
- Folate + H+ + NADH → 7,8-Dihydrofolate + NAD+ in the cytosol. Dihydrofolate:NAD+ oxidoreductase (EC 1.5.1.3), encoded by k79_82_53 or k79_82_54. KEGG R02235; MetaNetX MNXR97399.
- Dihydroneopterin → 2 Amino 4 hydroxy 6 hydroxymethyl 7 8 dihydropteridine + Glycolaldehyde in the cytosol. Dihydroneopterin aldolase, encoded by k79_48_27 or k79_48_28. MetaNetX MNXR138235.
- Chorismate + Ammonium → 4-amino-4-deoxychorismate + H2O in the cytosol. PABB (EC 2.6.1.85), no gene assigned. KEGG R05552; MetaNetX MNXR102311.
- Folate + 2 H+ + 2 NADH → 2 NAD+ + 5,6,7,8-Tetrahydrofolate in the cytosol. 5,6,7,8-Tetrahydrofolate:NAD+ oxidoreductase (EC 1.5.1.3), encoded by k79_82_53 or k79_82_54. KEGG R00937; MetaNetX MNXR104809.
- Folate + 2 H+ + 2 NADPH → 2 NADP+ + 5,6,7,8-Tetrahydrofolate in the cytosol. 5,6,7,8-Tetrahydrofolate:NADP+ oxidoreductase (EC 1.5.1.3), encoded by k79_82_53 or k79_82_54. KEGG R00940; MetaNetX MNXR104810.